Geraniol degradation in Yersinia enterocolitica NFO
Subsystem of AGORA2 Yersinia enterocolitica NFO, a genome-scale metabolic model of Yersinia enterocolitica NFO, version 2.01. It holds 4 reactions and 9 genes.

- Geranyl diphosphate + H2O ⇌ (3R)-Linalool + Diphosphate in the cytosol. geranyl-diphosphate diphosphate-lyase [(3R)-linalool-forming], encoded by WP_019079843.1 or NFO_RS06150.
- H2O + NAD+ + trans-Citral ⇌ Geranic acid + 2 H+ + NADH in the cytosol. geranial:NAD+ oxidoreductase, encoded by NFO_RS18265 or WP_019081568.1 or WP_019081992.1.
- 3-Hydroxy-5-methylhex-4-enoyl-CoA + NAD+ ⇌ 5-Methyl-3-oxo-4-hexenoyl-CoA + H+ + NADH in the cytosol. 3-hydroxy-5-methylhex-4-enoyl-CoA:NAD+ oxidoreductase, encoded by NFO_RS08195 or NFO_RS20785.
- 3-Hydroxy-3-(4-methylpent-3-en-1-yl)glutaryl-CoA ⇌ 7-Methyl-3-oxo-6-octenoyl-CoA + Acetate in the cytosol. 3-hydroxy-3-(4-methylpent-3-en-1-yl)glutaryl-CoA acetate-lyase, encoded by WP_019081746.1 or NFO_RS19365.

Genes: WP_019079843.1, NFO_RS06150, NFO_RS18265, WP_019081568.1, WP_019081992.1, NFO_RS08195, NFO_RS20785, WP_019081746.1, NFO_RS19365